Vitamin B6 metabolism in Lactobacillus mucosae LM1
Subsystem of AGORA 1.03 Lactobacillus mucosae LM1, a genome-scale metabolic model of Lactobacillus mucosae LM1. It holds 6 reactions and 8 genes.

1. Erythrose 4-phosphate dehydrogenase, EC 1.2.1.72
   D-Erythrose 4-phosphate + H2O + NAD+ ⇌ 4-Phospho-D-erythronate + 2 H+ + NADH  (cytosol)
   Genes: 1130798.3.peg.1260

2. Erythronate 4-phosphate (4per) dehydrogenase, EC 1.1.1.290
   4-Phospho-D-erythronate + NAD+ ⇌ H+ + NADH + 2-Oxo-3-hydroxy-4-phosphobutanoate  (cytosol)
   Genes: 1130798.3.peg.1053 or 1130798.3.peg.1440 or 1130798.3.peg.54 or 1130798.3.peg.710

3. O-Phospho-4-hydroxy-L-threonine:2-oxoglutarate aminotransferase, EC 2.6.1.52
   L-glutamate(1-) + 2-Oxo-3-hydroxy-4-phosphobutanoate ⇌ 2-Oxoglutarate + O-Phospho-4-hydroxy-L-threonine  (cytosol)
   Genes: 1130798.3.peg.53

4. Pyridoxamine Kinase, EC 2.7.1.35
   ATP + Pyridoxamine → ADP + H+ + Pyridoxamine 5-phosphate  (cytosol)
   Genes: g.24465.CDS.85

5. Pyridoxal Kinase, EC 2.7.1.35
   ATP + Pyridoxal → ADP + H+ + Pyridoxal 5-phosphate  (cytosol)
   Genes: 1130798.3.peg.133

6. Pyridoxine Kinase, EC 2.7.1.35
   ATP + Pyridoxine → ADP + H+ + Pyridoxine 5-phosphate  (cytosol)
   Genes: g.24465.CDS.85

Genes: 1130798.3.peg.1260, 1130798.3.peg.53, 1130798.3.peg.1053, 1130798.3.peg.1440, 1130798.3.peg.54, 1130798.3.peg.710, g.24465.CDS.85, 1130798.3.peg.133